# Biosynthesis of cofactors - Cronobacter dublinensis (part 2 of 2)
KEGG pathway cdm01240
Organism: Cronobacter dublinensis (Prokaryotes > Bacteria > Enterobacteria > Cronobacter)
Derived from the reference map by orthology, which does not show that the pathway is active here.

Tetrahydrofolate biosynthesis, GTP => THF (module M00126, complete in this genome):
(11) Dihydropteroate => Dihydrofolate. ATP + Dihydropteroate + L-Glutamate <=> ADP + Orthophosphate + Dihydrofolate (R02237, EC 6.3.2.12, 6.3.2.17). Catalysed by dihydrofolate synthase / folylpolyglutamate synthase: AFK67_14355.
(12) Dihydrofolate <=> Tetrahydrofolate. Tetrahydrofolate + NAD+ <=> Dihydrofolate + NADH + H+ (R00936, EC 1.5.1.3). Catalysed by dihydrofolate reductase: folA (AFK67_03450). Alternatively: Tetrahydrofolate + NADP+ <=> Dihydrofolate + NADPH + H+ (R00939, EC 1.5.1.3). Catalysed by dihydrofolate reductase: folA.

Pyridoxal phosphate biosynthesis, erythrose-4P => pyridoxal-P (module M00124, complete in this genome):
(1) D-Erythrose 4-phosphate <=> 4-Phospho-D-erythronate. D-Erythrose 4-phosphate + NAD+ + H2O <=> 4-Phospho-D-erythronate + NADH + H+ (R01825, EC 1.2.1.72). Catalysed by D-erythrose 4-phosphate dehydrogenase: gapA (AFK67_17030).
(2) 4-Phospho-D-erythronate <=> 2-Oxo-3-hydroxy-4-phosphobutanoate. 4-Phospho-D-erythronate + NAD+ <=> 2-Oxo-3-hydroxy-4-phosphobutanoate + NADH + H+ (R04210, EC 1.1.1.290). Catalysed by erythronate-4-phosphate dehydrogenase: AFK67_14380.
(3) 2-Oxo-3-hydroxy-4-phosphobutanoate <=> O-Phospho-4-hydroxy-L-threonine. O-Phospho-4-hydroxy-L-threonine + 2-Oxoglutarate <=> 2-Oxo-3-hydroxy-4-phosphobutanoate + L-Glutamate (R05085, EC 2.6.1.52). Catalysed by phosphoserine aminotransferase: AFK67_07205.
(4) O-Phospho-4-hydroxy-L-threonine => 2-Amino-3-oxo-4-phosphonooxybutyrate. O-Phospho-4-hydroxy-L-threonine + NAD+ <=> 2-Amino-3-oxo-4-phosphonooxybutyrate + NADH + H+ (R05681, EC 1.1.1.262). Catalysed by 4-hydroxythreonine-4-phosphate dehydrogenase: pdxA (AFK67_03470).
(5) 2-Amino-3-oxo-4-phosphonooxybutyrate => 3-Amino-2-oxopropyl phosphate. 2-Amino-3-oxo-4-phosphonooxybutyrate <=> 3-Amino-2-oxopropyl phosphate + CO2 (R07406, EC 1.1.1.262). Catalysed by 4-hydroxythreonine-4-phosphate dehydrogenase: pdxA.
(6) 3-Amino-2-oxopropyl phosphate => Pyridoxine phosphate. 3-Amino-2-oxopropyl phosphate + 1-Deoxy-D-xylulose 5-phosphate <=> Pyridoxine phosphate + Orthophosphate + 2 H2O (R05838, EC 2.6.99.2). Catalysed by pyridoxine 5-phosphate synthase: AFK67_15350.
(7) Pyridoxine phosphate => Pyridoxal phosphate. Pyridoxine phosphate + Oxygen <=> Hydrogen peroxide + Pyridoxal phosphate (R00278, EC 1.4.3.5). Catalysed by pyridoxamine 5'-phosphate oxidase: AFK67_09205.

De novo pyrimidine biosynthesis, glutamine (+ PRPP) => UMP (module M00051, complete in this genome):
(1) L-Glutamine => Carbamoyl phosphate. 2 ATP + L-Glutamine + HCO3- + H2O <=> 2 ADP + Orthophosphate + L-Glutamate + Carbamoyl phosphate (R00575, EC 6.3.5.5). Catalysed by carbamoyl-phosphate synthase large subunit: carB (AFK67_03415); carbamoyl-phosphate synthase small subunit: AFK67_03410.
(2) Carbamoyl phosphate => N-Carbamoyl-L-aspartate. Carbamoyl phosphate + L-Aspartate <=> Orthophosphate + N-Carbamoyl-L-aspartate (R01397, EC 2.1.3.2). Catalysed by aspartate carbamoyltransferase catalytic subunit: AFK67_02590; aspartate carbamoyltransferase regulatory subunit: AFK67_02585.
(3) N-Carbamoyl-L-aspartate => (S)-Dihydroorotate. (S)-Dihydroorotate + H2O <=> N-Carbamoyl-L-aspartate (R01993, EC 3.5.2.3). Catalysed by dihydroorotase: AFK67_07805, AFK67_17715.
(4) (S)-Dihydroorotate => Orotate. (S)-Dihydroorotate + Quinone <=> Orotate + Hydroquinone (R01868, EC 1.3.5.2). Catalysed by dihydroorotate dehydrogenase: AFK67_07370.
(5) Orotate + 5-Phospho-alpha-D-ribose 1-diphosphate => Orotidine 5'-phosphate. Orotidine 5'-phosphate + Diphosphate <=> Orotate + 5-Phospho-alpha-D-ribose 1-diphosphate (R01870, EC 2.4.2.10). Catalysed by orotate phosphoribosyltransferase: pyrE (AFK67_20275).
(6) Orotidine 5'-phosphate => UMP. Orotidine 5'-phosphate <=> UMP + CO2 (R00965, EC 4.1.1.23). Catalysed by orotidine-5'-phosphate decarboxylase: AFK67_10845.

Pyrimidine ribonucleotide biosynthesis, UMP => UDP/UTP,CDP/CTP (module M00052, complete in this genome):
(1) UMP <=> UDP. ATP + UMP <=> ADP + UDP (R00158, EC 2.7.4.22). Catalysed by uridylate kinase: AFK67_04005.
(2) UDP <=> UTP. ATP + UDP <=> ADP + UTP (R00156, EC 2.7.4.6). Catalysed by nucleoside-diphosphate kinase: AFK67_15140.
(3) UTP => CTP. ATP + UTP + Ammonia <=> ADP + Orthophosphate + CTP (R00571, EC 6.3.4.2). Catalysed by CTP synthase: pyrG (AFK67_16515). Alternatively: ATP + UTP + L-Glutamine + H2O <=> ADP + Orthophosphate + CTP + L-Glutamate (R00573, EC 6.3.4.2). Catalysed by CTP synthase: pyrG.
(4) CTP <=> CDP. ATP + CDP <=> ADP + CTP (R00570, EC 2.7.4.6). Catalysed by nucleoside-diphosphate kinase: AFK67_15140.

NAD biosynthesis, aspartate => quinolinate => NAD (module M00115, complete in this genome):
(1) L-Aspartate => Iminoaspartate. L-Aspartate + Oxygen <=> Iminoaspartate + Hydrogen peroxide (R00481, EC 1.4.3.16). Catalysed by L-aspartate oxidase: AFK67_15405.
(2) Iminoaspartate => Quinolinate. Quinolinate + 2 H2O + Orthophosphate <=> Iminoaspartate + Glycerone phosphate (R04292, EC 2.5.1.72). Catalysed by quinolinate synthase: AFK67_06430.
(3) Quinolinate => Nicotinate D-ribonucleotide. Nicotinate D-ribonucleotide + Diphosphate + CO2 <=> Quinolinate + 5-Phospho-alpha-D-ribose 1-diphosphate (R03348, EC 2.4.2.19). Catalysed by nicotinate-nucleotide pyrophosphorylase (carboxylating): AFK67_03735.
(4) Nicotinate D-ribonucleotide => Deamino-NAD+. ATP + Nicotinate D-ribonucleotide <=> Diphosphate + Deamino-NAD+ (R03005, EC 2.7.7.18). Catalysed by nicotinate-nucleotide adenylyltransferase: AFK67_06020.
(5) Deamino-NAD+ => NAD+. ATP + Deamino-NAD+ + Ammonia <=> AMP + Diphosphate + NAD+ (R00189, EC 6.3.1.5). Catalysed by NAD+ synthase: nadE (AFK67_08470).

Pantothenate biosynthesis, valine/L-aspartate => pantothenate (module M00119, complete in this genome):
(1) L-Valine <=> 3-Methyl-2-oxobutanoic acid. L-Valine + 2-Oxoglutarate <=> 3-Methyl-2-oxobutanoic acid + L-Glutamate (R01214, EC 2.6.1.42). Catalysed by branched-chain amino acid aminotransferase: AFK67_01185.
(2) 3-Methyl-2-oxobutanoic acid => 2-Dehydropantoate. 5,10-Methylenetetrahydrofolate + 3-Methyl-2-oxobutanoic acid + H2O <=> Tetrahydrofolate + 2-Dehydropantoate (R01226, EC 2.1.2.11). Catalysed by 3-methyl-2-oxobutanoate hydroxymethyltransferase: panB (AFK67_03870).
(3) 2-Dehydropantoate => (R)-Pantoate. (R)-Pantoate + NADP+ <=> 2-Dehydropantoate + NADPH + H+ (R02472, EC 1.1.1.169). Catalysed by 2-dehydropantoate 2-reductase: AFK67_05010.
(4) New starting compound: L-Aspartate => beta-Alanine. L-Aspartate <=> beta-Alanine + CO2 (R00489, EC 4.1.1.11). Catalysed by aspartate 1-decarboxylase: AFK67_03855.
(5) (R)-Pantoate + beta-Alanine => Pantothenate. ATP + (R)-Pantoate + beta-Alanine <=> AMP + Diphosphate + Pantothenate (R02473, EC 6.3.2.1). Catalysed by pantoate--beta-alanine ligase: panC (AFK67_03860).

Coenzyme A biosynthesis, pantothenate => CoA (module M00120, complete in this genome):
(1) Pantothenate => D-4'-Phosphopantothenate. ATP + Pantothenate <=> ADP + D-4'-Phosphopantothenate (R03018, EC 2.7.1.33). Catalysed by type I pantothenate kinase: AFK67_01590.
(2) D-4'-Phosphopantothenate => (R)-4'-Phosphopantothenoyl-L-cysteine. CTP + D-4'-Phosphopantothenate + L-Cysteine <=> CMP + Diphosphate + (R)-4'-Phosphopantothenoyl-L-cysteine (R04231, EC 6.3.2.5). Catalysed by phosphopantothenoylcysteine decarboxylase / phosphopantothenate---cysteine ligase: AFK67_20260.
(3) (R)-4'-Phosphopantothenoyl-L-cysteine => Pantetheine 4'-phosphate. (R)-4'-Phosphopantothenoyl-L-cysteine <=> Pantetheine 4'-phosphate + CO2 (R03269, EC 4.1.1.36). Catalysed by phosphopantothenoylcysteine decarboxylase / phosphopantothenate---cysteine ligase: AFK67_20260.
(4) Pantetheine 4'-phosphate => Dephospho-CoA. ATP + Pantetheine 4'-phosphate <=> Diphosphate + Dephospho-CoA (R03035, EC 2.7.7.3). Catalysed by pantetheine-phosphate adenylyltransferase: coaD (AFK67_20235).
(5) Dephospho-CoA => CoA. ATP + Dephospho-CoA <=> ADP + CoA (R00130, EC 2.7.1.24). Catalysed by dephospho-CoA kinase: coaE (AFK67_03710).

Biotin biosynthesis, pimeloyl-ACP/CoA => biotin (module M00123, complete in this genome):
(1) Pimeloyl-[acyl-carrier protein] => 8-Amino-7-oxononanoate. Pimeloyl-[acyl-carrier protein] + L-Alanine <=> 8-Amino-7-oxononanoate + Acyl-carrier protein + CO2 (R10124, EC 2.3.1.47). Catalysed by 8-amino-7-oxononanoate synthase: AFK67_06540.
(2) New starting compound: Pimeloyl-CoA => 8-Amino-7-oxononanoate. Pimeloyl-CoA + L-Alanine <=> 8-Amino-7-oxononanoate + CoA + CO2 (R03210, EC 2.3.1.47). Catalysed by 8-amino-7-oxononanoate synthase: AFK67_06540.
(3) 8-Amino-7-oxononanoate => 7,8-Diaminononanoate. S-Adenosyl-L-methionine + 8-Amino-7-oxononanoate <=> S-Adenosyl-4-methylthio-2-oxobutanoate + 7,8-Diaminononanoate (R03231, EC 2.6.1.62). Catalysed by adenosylmethionine---8-amino-7-oxononanoate aminotransferase: AFK67_06530.
(4) 7,8-Diaminononanoate => Dethiobiotin. ATP + 7,8-Diaminononanoate + CO2 <=> ADP + Orthophosphate + Dethiobiotin (R03182, EC 6.3.3.3). Catalysed by dethiobiotin synthetase: bioD (AFK67_06550), AFK67_10260.
(5) Dethiobiotin => Biotin. Dethiobiotin + Sulfur donor + 2 S-Adenosyl-L-methionine + 2 e- + 2 H+ <=> Biotin + 2 L-Methionine + 2 5'-Deoxyadenosine (R01078, EC 2.8.1.6). Catalysed by biotin synthase: AFK67_06535.

Molybdenum cofactor biosynthesis, GTP => molybdenum cofactor (module M00880, complete in this genome):
(1) GTP => (8S)-3',8-Cyclo-7,8-dihydroguanosine 5'-triphosphate. GTP + S-Adenosyl-L-methionine + Reduced acceptor <=> (8S)-3',8-Cyclo-7,8-dihydroguanosine 5'-triphosphate + 5'-Deoxyadenosine + L-Methionine + Acceptor (R09394, EC 4.1.99.22). Catalysed by GTP 3',8-cyclase: moaA (AFK67_06575).
(2) (8S)-3',8-Cyclo-7,8-dihydroguanosine 5'-triphosphate => Precursor Z. (8S)-3',8-Cyclo-7,8-dihydroguanosine 5'-triphosphate + H2O <=> Precursor Z + Diphosphate (R11372, EC 4.6.1.17). Catalysed by cyclic pyranopterin monophosphate synthase: moaC (AFK67_06585).
(3) Precursor Z => Molybdopterin. Precursor Z + 2 Thiocarboxy-[sulfur-carrier protein] <=> Molybdopterin + 2 Sulfur-carrier protein (R09395, EC 2.8.1.12). Catalysed by molybdopterin synthase catalytic subunit: moaE (AFK67_06595).
(4) Molybdopterin => Adenylated molybdopterin. ATP + Molybdopterin <=> Diphosphate + Adenylated molybdopterin (R09726, EC 2.7.7.75). Catalysed by molybdopterin adenylyltransferase: AFK67_06580; molybdopterin adenylyltransferase: mogA (AFK67_03295).
(5) Adenylated molybdopterin => Molybdoenzyme molybdenum cofactor. Adenylated molybdopterin + Molybdate <=> Molybdoenzyme molybdenum cofactor + AMP + H2O (R09735, EC 2.10.1.1). Catalysed by molybdopterin molybdotransferase: AFK67_06825.

Adenine ribonucleotide biosynthesis, IMP => ADP,ATP (module M00049, complete in this genome):
(1) IMP => N6-(1,2-Dicarboxyethyl)-AMP. GTP + IMP + L-Aspartate <=> GDP + Orthophosphate + N6-(1,2-Dicarboxyethyl)-AMP (R01135, EC 6.3.4.4). Catalysed by adenylosuccinate synthase: AFK67_18030.
(2) N6-(1,2-Dicarboxyethyl)-AMP => AMP. N6-(1,2-Dicarboxyethyl)-AMP <=> Fumarate + AMP (R01083, EC 4.3.2.2). Catalysed by adenylosuccinate lyase: AFK67_08140.
(3) AMP => ADP. ATP + AMP <=> 2 ADP (R00127, EC 2.7.4.3). Catalysed by adenylate kinase: adk (AFK67_05375).
(4) ADP => ATP. ATP + NDP <=> ADP + Nucleoside triphosphate (R00331, EC 2.7.4.6). Catalysed by nucleoside-diphosphate kinase: AFK67_15140.

Lipoic acid biosynthesis, plants and bacteria, octanoyl-ACP => dihydrolipoyl-E2/H (module M00881, complete in this genome):
(1) Octanoyl-[acp] => [Lipoyl-carrier protein E2]-N6-octanoyl-L-lysine. Octanoyl-[acp] + Lipoyl-carrier protein E2 <=> [Lipoyl-carrier protein E2]-N6-octanoyl-L-lysine + Acyl-carrier protein (R12427, EC 2.3.1.181). Catalysed by lipoyl(octanoyl) transferase: AFK67_05980.
(2) [Lipoyl-carrier protein E2]-N6-octanoyl-L-lysine => Enzyme N6-(dihydrolipoyl)lysine. [Lipoyl-carrier protein E2]-N6-octanoyl-L-lysine + [Fe-S] cluster scaffold protein carrying a [4Fe-4S]2+ cluster + 2 S-Adenosyl-L-methionine + 2 Reduced [2Fe-2S] ferredoxin + 8 H+ <=> Enzyme N6-(dihydrolipoyl)lysine + [Fe-S] cluster scaffold protein + 2 Hydrogen sulfide + 4 Fe2+ + 2 L-Methionine + 2 5'-Deoxyadenosine + 2 Oxidized [2Fe-2S] ferredoxin (R12423, EC 2.8.1.8). Catalysed by lipoyl synthase: AFK67_05970.
(3) From the substrate of step 1: Octanoyl-[acp] => [Glycine cleavage system H]-N6-octanoyl-L-lysine. Octanoyl-[acp] + Glycine cleavage system H <=> [Glycine cleavage system H]-N6-octanoyl-L-lysine + Acyl-carrier protein (R12428, EC 2.3.1.181). Catalysed by lipoyl(octanoyl) transferase: AFK67_05980.
(4) [Glycine cleavage system H]-N6-octanoyl-L-lysine => Dihydrolipoylprotein. [Glycine cleavage system H]-N6-octanoyl-L-lysine + [Fe-S] cluster scaffold protein carrying a [4Fe-4S]2+ cluster + 2 S-Adenosyl-L-methionine + 2 Reduced [2Fe-2S] ferredoxin + 8 H+ <=> Dihydrolipoylprotein + [Fe-S] cluster scaffold protein + 2 Hydrogen sulfide + 4 Fe2+ + 2 L-Methionine + 2 5'-Deoxyadenosine + 2 Oxidized [2Fe-2S] ferredoxin (R12424, EC 2.8.1.8). Catalysed by lipoyl synthase: AFK67_05970.

Glutathione biosynthesis, glutamate => glutathione (module M00118, complete in this genome):
(1) L-Glutamate => gamma-L-Glutamyl-L-cysteine. ATP + L-Glutamate + L-Cysteine <=> ADP + Orthophosphate + gamma-L-Glutamyl-L-cysteine (R00894, EC 6.3.2.2). Catalysed by glutamate---cysteine ligase: AFK67_16235.
(2) gamma-L-Glutamyl-L-cysteine => Glutathione. ATP + gamma-L-Glutamyl-L-cysteine + Glycine <=> ADP + Orthophosphate + Glutathione (R00497, EC 6.3.2.3). Catalysed by glutathione synthase: AFK67_17090.

C1-unit interconversion, prokaryotes (module M00140, partly present):
(1) Tetrahydrofolate => 5,10-Methylenetetrahydrofolate. 5,10-Methylenetetrahydrofolate + Glycine + H2O <=> Tetrahydrofolate + L-Serine (R00945, EC 2.1.2.1). Catalysed by glycine hydroxymethyltransferase: AFK67_15275.
(2) 5,10-Methylenetetrahydrofolate <=> 5,10-Methenyltetrahydrofolate. 5,10-Methylenetetrahydrofolate + NADP+ <=> 5,10-Methenyltetrahydrofolate + NADPH (R01220, EC 1.5.1.5). Catalysed by methylenetetrahydrofolate dehydrogenase (NADP+) / methenyltetrahydrofolate cyclohydrolase: AFK67_05550.
(3) 5,10-Methenyltetrahydrofolate <=> 10-Formyltetrahydrofolate. 5,10-Methenyltetrahydrofolate + H2O <=> 10-Formyltetrahydrofolate + H+ (R01655, EC 3.5.4.9). Catalysed by methylenetetrahydrofolate dehydrogenase (NADP+) / methenyltetrahydrofolate cyclohydrolase: AFK67_05550.
(4) 10-Formyltetrahydrofolate => Tetrahydrofolate. Reaction R00943. No gene is listed for this step.

Further reactions:
- Cob(II)yrinate a,c diamide => Adenosyl cobyrinate a,c diamide. 2 ATP + 2 Cob(II)yrinate a,c diamide + [Reduced NADPH---hemoprotein reductase] <=> 2 Triphosphate + 2 Adenosyl cobyrinate a,c diamide + [Oxidized NADPH---hemoprotein reductase] (R12184, EC 2.5.1.17). Catalysed by cob(I)alamin adenosyltransferase: AFK67_10905.
- Coproporphyrin III => Fe-coproporphyrin III. Fe-coproporphyrin III + 2 H+ <=> Coproporphyrin III + Fe2+ (R11329, EC 4.99.1.9). Catalysed by protoporphyrin/coproporphyrin ferrochelatase: AFK67_05395.
- D-Fructose 6-phosphate => D-Mannose 6-phosphate. D-Mannose 6-phosphate <=> D-Fructose 6-phosphate (R00772, EC 5.3.1.8). Catalysed by mannose-6-phosphate isomerase: AFK67_09310, AFK67_10530.
- D-Glucose 1-phosphate => UDP-glucose. UTP + D-Glucose 1-phosphate <=> Diphosphate + UDP-glucose (R00289, EC 2.7.7.9). Catalysed by UTP--glucose-1-phosphate uridylyltransferase: AFK67_11070, AFK67_13185.
- UDP-glucose => UDP-glucuronate. UDP-glucose + H2O + 2 NAD+ <=> UDP-glucuronate + 2 NADH + 2 H+ (R00286, EC 1.1.1.22). Catalysed by UDPglucose 6-dehydrogenase: AFK67_11065.
- 8-Amino-7-(carboxyamino)nonanoate => Dethiobiotin. 8-Amino-7-(carboxyamino)nonanoate + ATP <=> Dethiobiotin + ADP + Orthophosphate (R12934, EC 6.3.3.3). Catalysed by dethiobiotin synthetase: bioD, AFK67_10260.
- Chorismate => 4-Amino-4-deoxychorismate. Chorismate + L-Glutamine <=> 4-Amino-4-deoxychorismate + L-Glutamate (R01716, EC 2.6.1.85). Catalysed by para-aminobenzoate synthetase component II: AFK67_18995; para-aminobenzoate synthetase component I: pabB (AFK67_11700).
- 4-Amino-4-deoxychorismate => 4-Aminobenzoate. 4-Amino-4-deoxychorismate <=> 4-Aminobenzoate + Pyruvate (R05553, EC 4.1.3.38). Catalysed by 4-amino-4-deoxychorismate lyase: AFK67_07980.
- Phylloquinone => Phylloquinol. Phylloquinone + NADH + H+ <=> Phylloquinol + NAD+ (R03816, EC 1.6.5.2). Catalysed by NAD(P)H dehydrogenase (quinone): AFK67_11445; NAD(P)H dehydrogenase (quinone): AFK67_07545; NAD(P)H dehydrogenase (quinone): AFK67_17905.
- Heme => Heme O. Heme + H2O + trans,trans-Farnesyl diphosphate <=> Heme O + Diphosphate (R07411, EC 2.5.1.141). Catalysed by heme o synthase: AFK67_05025.
- GTP => 7,8-Dihydroneopterin 3'-triphosphate. GTP + H2O <=> 7,8-Dihydroneopterin 3'-triphosphate + Formate (R00424, EC 3.5.4.16). Catalysed by GTP cyclohydrolase IA: folE.
- 7,8-Dihydroneopterin 3'-triphosphate => 6-Pyruvoyltetrahydropterin. 7,8-Dihydroneopterin 3'-triphosphate <=> 6-Pyruvoyltetrahydropterin + Triphosphate (R04286, EC 4.2.3.12). Catalysed by 6-pyruvoyltetrahydropterin/6-carboxytetrahydropterin synthase: AFK67_16475.
- 4-Methyl-5-(2-phosphooxyethyl)thiazole + 4-Amino-5-hydroxymethyl-2-methylpyrimidine diphosphate => Thiamin monophosphate. 4-Amino-5-hydroxymethyl-2-methylpyrimidine diphosphate + 4-Methyl-5-(2-phosphooxyethyl)thiazole <=> Diphosphate + Thiamin monophosphate (R03223, EC 2.5.1.3). Catalysed by thiamine-phosphate pyrophosphorylase: AFK67_01700.
- Menaquinone => Menaquinol. Menaquinone + H+ + NADH <=> Menaquinol + NAD+ (R02964, EC 1.6.5.2). Catalysed by NAD(P)H dehydrogenase (quinone): AFK67_11445; NAD(P)H dehydrogenase (quinone): AFK67_07545; NAD(P)H dehydrogenase (quinone): AFK67_17905.
- NAD+ => NADP+. ATP + NAD+ <=> ADP + NADP+ (R00104, EC 2.7.1.23). Catalysed by NAD+ kinase: ppnK (AFK67_15605).
- Dihydrofolate <=> Folate. Dihydrofolate + NAD+ <=> Folate + NADH + H+ (R02235, EC 1.5.1.3). Catalysed by dihydrofolate reductase: folA.
- Folate => Tetrahydrofolate. Tetrahydrofolate + 2 NAD+ <=> Folate + 2 NADH + 2 H+ (R00937, EC 1.5.1.3). Catalysed by dihydrofolate reductase: folA.
- Tetrahydrofolate <=> THF-L-glutamate. ATP + Tetrahydrofolate + L-Glutamate <=> ADP + Orthophosphate + THF-L-glutamate (R00942, EC 6.3.2.17). Catalysed by dihydrofolate synthase / folylpolyglutamate synthase: AFK67_14355.
- Folate => Tetrahydrofolate. Tetrahydrofolate + 2 NADP+ <=> Folate + 2 NADPH + 2 H+ (R00940, EC 1.5.1.3). Catalysed by dihydrofolate reductase: folA.
- Dihydrofolate <=> Folate. Dihydrofolate + NADP+ <=> Folate + NADPH + H+ (R02236, EC 1.5.1.3). Catalysed by dihydrofolate reductase: folA.
- UDP-glucuronate <=> UDP-D-galacturonate (R01385, EC 5.1.3.6). Catalysed by UDP-glucuronate 4-epimerase: AFK67_11060.
- 4-Amino-5-hydroxymethyl-2-methylpyrimidine => 4-Amino-2-methyl-5-(phosphooxymethyl)pyrimidine. ATP + 4-Amino-5-hydroxymethyl-2-methylpyrimidine <=> ADP + 4-Amino-2-methyl-5-(phosphooxymethyl)pyrimidine (R03471, EC 2.7.1.49). Catalysed by hydroxymethylpyrimidine/phosphomethylpyrimidine kinase: AFK67_13385.
- 5-(2-Hydroxyethyl)-4-methylthiazole => 4-Methyl-5-(2-phosphooxyethyl)thiazole. ATP + 5-(2-Hydroxyethyl)-4-methylthiazole <=> ADP + 4-Methyl-5-(2-phosphooxyethyl)thiazole (R04448, EC 2.7.1.50). Catalysed by hydroxyethylthiazole kinase: AFK67_13390.
- Enzyme N6-(dihydrolipoyl)lysine <=> Enzyme N6-(lipoyl)lysine. Enzyme N6-(dihydrolipoyl)lysine + NAD+ <=> Enzyme N6-(lipoyl)lysine + NADH + H+ (R07618, EC 1.8.1.4). Catalysed by dihydrolipoyl dehydrogenase: AFK67_03780.
- Pyridoxal <=> Pyridoxal phosphate. ATP + Pyridoxal <=> ADP + Pyridoxal phosphate (R00174, EC 2.7.1.35). Catalysed by pyridoxine kinase: AFK67_09215.
- L-Methionine => S-Adenosyl-L-methionine. Orthophosphate + Diphosphate + S-Adenosyl-L-methionine <=> ATP + L-Methionine + H2O (R00177, EC 2.5.1.6). Catalysed by S-adenosylmethionine synthetase: AFK67_17060.
- Nicotinamide => Nicotinate. Nicotinamide + H2O <=> Nicotinate + Ammonia (R01268, EC 3.5.1.19). Catalysed by nicotinamidase/pyrazinamidase: AFK67_08370.
- Nicotinate => Nicotinate D-ribonucleotide. Nicotinate D-ribonucleotide + Diphosphate + ADP + Orthophosphate <=> Nicotinate + 5-Phospho-alpha-D-ribose 1-diphosphate + ATP + H2O + H+ (R01724, EC 6.3.4.21). Catalysed by nicotinate phosphoribosyltransferase: AFK67_07335.
- Cob(I)alamin => Cobamide coenzyme. ATP + Cob(I)alamin <=> Triphosphate + Cobamide coenzyme (R01492, EC 2.5.1.17). Catalysed by cob(I)alamin adenosyltransferase: AFK67_10905.
- Pyridoxine <=> Pyridoxine phosphate. ATP + Pyridoxine <=> ADP + Pyridoxine phosphate (R01909, EC 2.7.1.35). Catalysed by pyridoxine kinase: AFK67_09215.
- L-Cysteine => [Enzyme]-S-sulfanylcysteine. [Enzyme]-cysteine + L-Cysteine <=> [Enzyme]-S-sulfanylcysteine + L-Alanine (R07460, EC 2.8.1.7). Catalysed by cysteine desulfurase: AFK67_15225.
- Octanoic acid => [Lipoyl-carrier protein E2]-N6-octanoyl-L-lysine. ATP + Octanoic acid + Lipoyl-carrier protein E2 <=> [Lipoyl-carrier protein E2]-N6-octanoyl-L-lysine + AMP + Diphosphate (R12429, EC 6.3.1.20). Catalysed by lipoate---protein ligase: lplA (AFK67_03125).
- 7,8-Dihydrobiopterin => Tetrahydrobiopterin. Tetrahydrobiopterin + NADP+ <=> 7,8-Dihydrobiopterin + NADPH + H+ (R11765, EC 1.5.1.3). Catalysed by dihydrofolate reductase: folA.
- THF-polyglutamate <=> THF-polyglutamate. ATP + THF-polyglutamate(n) + L-Glutamate <=> ADP + Orthophosphate + THF-polyglutamate(n+1) (R04241, EC 6.3.2.17). Catalysed by dihydrofolate synthase / folylpolyglutamate synthase: AFK67_14355.

Other genes on the map:
- AFK67_02335: hypothetical protein [K24843]

Modules complete in this genome:
- Riboflavin biosynthesis, plants and bacteria, GTP => riboflavin/FMN/FAD (M00125)
- Tetrahydrofolate biosynthesis, GTP => THF (M00126)
- Thiamine biosynthesis, prokaryotes, AIR (+ DXP/tyrosine) => TMP/TPP (M00127)
- Adenine ribonucleotide biosynthesis, IMP => ADP,ATP (M00049)
- De novo pyrimidine biosynthesis, glutamine (+ PRPP) => UMP (M00051)
- Pyrimidine ribonucleotide biosynthesis, UMP => UDP/UTP,CDP/CTP (M00052)
- NAD biosynthesis, aspartate => quinolinate => NAD (M00115)
- Menaquinone biosynthesis, chorismate (+ polyprenyl-PP) => menaquinol (M00116)
- Ubiquinone biosynthesis, prokaryotes, chorismate (+ polyprenyl-PP) => ubiquinol (M00117)
- Glutathione biosynthesis, glutamate => glutathione (M00118)
- Pantothenate biosynthesis, valine/L-aspartate => pantothenate (M00119)
- Coenzyme A biosynthesis, pantothenate => CoA (M00120)
- Heme biosynthesis, plants and bacteria, glutamate => heme (M00121)
- Biotin biosynthesis, pimeloyl-ACP/CoA => biotin (M00123)
- Pyridoxal phosphate biosynthesis, erythrose-4P => pyridoxal-P (M00124)
- Pimeloyl-ACP biosynthesis, BioC-BioH pathway, malonyl-ACP => pimeloyl-ACP (M00572)
- Siroheme biosynthesis, glutamyl-tRNA => siroheme (M00846)
- Lipoic acid biosynthesis, plants and bacteria, octanoyl-ACP => dihydrolipoyl-E2/H (M00881)
- Molybdenum cofactor biosynthesis, GTP => molybdenum cofactor (M00880)
- Ubiquinone biosynthesis, O2-independent, prokaryotes, chorismate (+ polyprenyl-PP) => ubiquinol (M00989)
